Fatty acid elongation in Acetobacter pasteurianus IFO 3283-22
Subsystem of Path2Models BMID000000141614, a genome-scale metabolic model of Acetobacter pasteurianus IFO 3283-22. It holds 7 reactions and 2 genes.
The model assigns no subsystems; reactions are grouped by the KEGG pathway of their KEGG reaction, so a group may be only a fragment of its pathway. Arrows are two-way because the pipeline did not curate directions.

reaction | equation | compartment | EC | gene rule | PMID
(S)-Hydroxyhexanoyl-CoA hydro-lyase | H2O + trans-hex-2-enoyl-CoA <=> (S)-3-hydroxyhexanoyl-CoA | intracellular | 4.2.1.-, 4.2.1.17, 4.2.1.74 | APA22_22590 | -
(S)-Hydroxyoctanoyl-CoA hydro-lyase | H2O + trans-oct-2-enoyl-CoA <=> (S)-3-hydroxyoctanoyl-CoA | intracellular | 4.2.1.17, 4.2.1.74 | APA22_22590 | -
(S)-Hydroxydecanoyl-CoA hydro-lyase | H2O + trans-dec-2-enoyl-CoA <=> (S)-3-hydroxydecanoyl-CoA | intracellular | 4.2.1.17, 4.2.1.74 | APA22_22590 | -
(S)-3-Hydroxydodecanoyl-CoA hydro-lyase | H2O + trans-dodec-2-enoyl-CoA(4-) <=> (S)-3-hydroxylauroyl-CoA | intracellular | 4.2.1.17, 4.2.1.74 | APA22_22590 | -
(S)-3-Hydroxytetradecanoyl-CoA hydro-lyase | H2O + trans-tetradec-2-enoyl-CoA <=> (S)-3-hydroxytetradecanoyl-CoA | intracellular | 4.2.1.17, 4.2.1.74 | APA22_22590 | -
(S)-3-Hydroxyhexadecanoyl-CoA hydro-lyase | H2O + (E)-hexadec-2-enoyl-CoA <=> (S)-3-hydroxypalmitoyl-CoA | intracellular | 4.2.1.17, 4.2.1.74 | APA22_22590 | -
Palmitoyl-CoA hydrolase | H2O + palmitoyl-CoA <=> H(+) + palmitate + CoA | intracellular | 3.1.2.2, 3.1.2.22 | APA22_05590 | -